Carbohydrate Metabolism in an organism or community that the file does not name
Subsystem of SRR9206144.asm1 (Gibbons-Lab/2021_microbiome_course_data), a genome-scale metabolic model of an organism or community that the file does not name. It holds 7 reactions and 4 genes.
The model file names no subsystems; reactions are grouped by the subsystem or pathway that their identifiers have in BiGG, VMH, KEGG or MetaCyc, so a group may be only a fragment of its pathway.

- Acetate + ATP => Acetyl adenylate + Diphosphate in the cytosol. Acetate CoA ligase AMP-forming, encoded by k141_91_47.
- Acetyl adenylate + CoA <=> Acetyl-CoA + AMP in the cytosol. Acetyl adenylate CoA ligase AMP-forming, encoded by k141_91_47.
- D-Glucose <=> Beta-D-Glucose in the cytosol. Alpha-D-Glucose 1-epimerase, no gene assigned.
- ATP + Beta-D-Glucose => ADP + Beta D glucose 6 phosphate + H+ in the cytosol. ATP D-glucose 6-phosphotransferase, encoded by k141_26_36.
- Alpha D-glucose <=> D-Glucose in the cytosol. Aldose 1-epimerase (EC 5.1.3.3), encoded by k141_0_54. MetaNetX MNXR137960.
- ATP + D-Glucose => ADP + D-Glucose 6-phosphate + H+ in the cytosol. Hexokinase (D-glucose:ATP), encoded by k141_26_36.
- ATP + D-Ribose => ADP + Alpha-D-Ribose 5-phosphate + H+ in the cytosol. Ribokinase reversible, encoded by k141_110_65.

Genes: k141_91_47, k141_26_36, k141_0_54, k141_110_65